# Non-homologous end-joining - Sphingobacterium sp. R2
KEGG pathway sprz03450
Organism: Sphingobacterium sp. R2 (Prokaryotes > Bacteria > Bacteroidota > Sphingobacterium)
Projected from a reference pathway through KEGG orthologs, so not all of it need apply to this organism.
Only part of this genome's gene assignments is listed here.
Class: Genetic Information Processing > Replication and repair

## Genes
ligD (VXM68_18560): bifunctional non-homologous end joining protein LigD [K01971; EC 6.5.1.1]
